fatty acid beta-oxidation II (peroxisome) in an organism or community that the file does not name
Subsystem of L_lactis_NZ9000 (DriesClose/Validation-PaRMMoSaHN), a genome-scale metabolic model of an organism or community that the file does not name. It holds 20 reactions and 2 genes.

1. Succinyl-CoA:acetyl-CoA C-acyltransferase, EC 2.3.1.9, 2.3.1.16
   CoA + 3-Oxoadipyl-CoA → Acetyl-CoA + Succinyl-CoA  (cytosol)
   Genes: KDHFCO_04870

2. acetyl-CoA:propanoyl-CoA 2-C-acetyltransferase, EC 2.3.1.9, 2.3.1.16
   Acetyl-CoA + Propionyl-CoA ⇌ CoA + 2-Methylacetoacetyl-CoA  (cytosol)
   Genes: KDHFCO_04870

3. butanoyl-CoA:acetyl-CoA C-butanoyltransferase, EC 2.3.1.9, 2.3.1.16
   Acetyl-CoA + Butyryl-CoA ⇌ CoA + 3-Oxohexanoyl-CoA  (cytosol)
   Genes: KDHFCO_04870

4. Octanoyl-CoA:acetyl-CoA C-acyltransferase, EC 2.3.1.9, 2.3.1.16
   Acetyl-CoA + Octanoyl-CoA ⇌ CoA + 3-Oxodecanoyl-CoA  (cytosol)
   Genes: KDHFCO_04870

5. myristoyl-CoA:acetylCoA C-myristoyltransferase, EC 2.3.1.9, 2.3.1.16
   Acetyl-CoA + Myristoyl-CoA ⇌ CoA + 3-Oxopalmitoyl-CoA  (cytosol)
   Genes: KDHFCO_04870

6. Decanoyl-CoA:acetyl-CoA C-acyltransferase, EC 2.3.1.9, 2.3.1.16
   Acetyl-CoA + Decanoyl-CoA ⇌ CoA + 3-Oxododecanoyl-CoA  (cytosol)
   Genes: KDHFCO_04870

7. Hexanoyl-CoA:acetyl-CoA C-acyltransferase, EC 2.3.1.9, 2.3.1.16
   Acetyl-CoA + Hexanoyl-CoA ⇌ CoA + 3-Oxooctanoyl-CoA  (cytosol)
   Genes: KDHFCO_04870

8. rxn03796, EC 2.3.1.9, 2.3.1.16
   CoA + Benzoyl acetyl-CoA ⇌ H+ + Acetyl-CoA + Benzoyl-CoA  (cytosol)
   Genes: KDHFCO_04870

9. Acyl-CoA:acetyl-CoA C-acyltransferase, EC 2.3.1.9, 2.3.1.16
   Acetyl-CoA + Acyl-CoA ⇌ CoA + 3-Oxoacyl-CoA  (cytosol)
   Genes: KDHFCO_04870

10. Lauroyl-CoA:acetyl-CoA C-acyltransferase, EC 2.3.1.9, 2.3.1.16
   Acetyl-CoA + Lauroyl-CoA ⇌ CoA + 3-Oxotetradecanoyl-CoA  (cytosol)
   Genes: KDHFCO_04870

11. rxn07681, EC 2.3.1.9, 2.3.1.16
   Acetyl-CoA + OPC6-CoA ⇌ CoA + 3-Oxo-OPC8-CoA  (cytosol)
   Genes: KDHFCO_04870

12. rxn07685, EC 2.3.1.9, 2.3.1.16
   Acetyl-CoA + OPC4-CoA ⇌ CoA + 3-Oxo-OPC6-CoA  (cytosol)
   Genes: KDHFCO_04870

13. rxn07689, EC 2.3.1.9, 2.3.1.16
   Acetyl-CoA + (+)-7-Isojasmonic acid CoA ⇌ CoA + 3-Oxo-OPC4-CoA  (cytosol)
   Genes: KDHFCO_04870

14. rxn07727, EC 2.3.1.9, 2.3.1.16
   Acetyl-CoA + (4Z,7Z,10Z,13Z,16Z,19Z)-Docosahexaenoyl-CoA ⇌ CoA + (6Z,9Z,12Z,15Z,18Z,21Z)-3-Oxotetracosahexa-6,9,12,15,18,21-enoyl-CoA  (cytosol)
   Genes: KDHFCO_04870

15. rxn07743, EC 2.3.1.9, 2.3.1.16
   Acetyl-CoA + (4Z,7Z,10Z,13Z,16Z)-Docosapentaenoyl-CoA ⇌ CoA + (6Z,9Z,12Z,15Z,18Z)-3-Oxotetracosapenta-6,9,12,15,18-enoyl-CoA  (cytosol)
   Genes: KDHFCO_04870

16. 7-methyl-3-oxo-6-octenoyl-CoA:acetyl-CoA C-acyltransferase, EC 2.3.1.9, 2.3.1.16
   CoA + 7-Methyl-3-oxo-6-octenoyl-CoA ⇌ Acetyl-CoA + 5-Methylhex-4-enoyl-CoA  (cytosol)
   Genes: KDHFCO_04870

17. 3-methylcrotonyl-CoA:acetyl-CoA C-acyltransferase, EC 2.3.1.9, 2.3.1.16
   CoA + 5-Methyl-3-oxo-4-hexenoyl-CoA ⇌ H+ + Acetyl-CoA + Dimethylacryloyl-CoA  (cytosol)
   Genes: KDHFCO_04870

18. acetyl-CoA C-acyltransferase, putative / 3-ketoacyl-CoA thiolase, putative, EC 2.3.1.9, 2.3.1.16
   CoA + 3alpha,7alpha-Dihydroxy-5beta-24-oxocholestanoyl-CoA → Propionyl-CoA + Chenodeoxyglycocholoyl-CoA  (cytosol)
   Genes: KDHFCO_04870

19. 3-ketoacyl-CoA thiolase, EC 2.3.1.9, 2.3.1.16
   CoA + 3-Oxostearoyl-CoA → H+ + Acetyl-CoA + Palmitoyl-CoA  (cytosol)
   Genes: KDHFCO_04870

20. 3-Hydroxy-2-methylpropanoate:NAD+ oxidoreductase, EC 1.1.1.31
   NAD + (2R)-3-hydroxy-2-methylpropanoate ⇌ H+ + NADH + (2S)-2-methyl-3-oxopropanoate  (cytosol)
   Genes: KDHFCO_12975